One subsystem of Generated from BioCyc Pathway/Genome Database (SystemsBioinformatics/pub-data), a genome-scale metabolic model of an organism or community that the file does not name: 11 reactions and 3 genes.

- a nascent peptidoglycan with (L-alanyl-gamma-D-glutamyl-meso-2,6-diaminopimeloyl-D-alanyl-D-alanine) pentapeptide => a mature peptidoglycan with (L-alanyl-gamma-D-glutamyl-meso-2,6-diaminopimeloyl-D-alanyl-D-alanine) pentapeptide + di-trans,octa-cis-undecaprenyl diphosphate + H+ in the CCO-CYTOSOL. RXN-16685, no gene assigned. BIOCYC: RXN-16685
- a nascent peptidoglycan with (L-alanyl-gamma-D-glutamyl-meso-2,6-diaminopimeloyl-D-alanyl-D-alanine) pentapeptide + H2O => a nascent peptidoglycan with (L-alanyl-gamma-D-glutamyl-meso-2,6-diaminopimeloyl-D-alanine) tetrapeptide + D-alanine in the CCO-CYTOSOL. RXN-16649 (EC 3.4.16.4), encoded by BP0102. BIOCYC: RXN-16649
- a nascent peptidoglycan with (L-alanyl-gamma-D-glutamyl-meso-2,6-diaminopimeloyl-D-alanine) tetrapeptide => a mature peptidoglycan with (L-alanyl-gamma-D-glutamyl-meso-2,6-diaminopimeloyl-D-alanine) tetrapeptide + di-trans,octa-cis-undecaprenyl diphosphate + H+ in the CCO-CYTOSOL. RXN-16687, no gene assigned. BIOCYC: RXN-16687
- a nascent peptidoglycan with (L-alanyl-gamma-D-glutamyl-meso-2,6-diaminopimeloyl-D-alanine) tetrapeptide + glycine => a nascent peptidoglycan with (L-alanyl-gamma-D-glutamyl-meso-2,6-diaminopimeloyl-glycine) tetrapeptide + D-alanine in the CCO-CYTOSOL. RXN-16665, no gene assigned. BIOCYC: RXN-16665
- a nascent peptidoglycan with (L-alanyl-gamma-D-glutamyl-meso-2,6-diaminopimeloyl-glycine) tetrapeptide => a mature peptidoglycan with (L-alanyl-gamma-D-glutamyl-meso-2,6-diaminopimeloyl-glycine) tetrapeptide + di-trans,octa-cis-undecaprenyl diphosphate + H+ in the CCO-CYTOSOL. RXN-16691, no gene assigned. BIOCYC: RXN-16691
- a peptidoglycan with (L-alanyl-gamma-D-glutamyl-meso-2,6-diaminopimeloyl-D-alanine) tetrapeptide + a nascent peptidoglycan with (L-alanyl-gamma-D-glutamyl-meso-2,6-diaminopimeloyl-D-alanine) tetrapeptide => a nascent peptidoglycan with L,D cross links (meso-diaminopimelate containing) + D-alanine in the CCO-CYTOSOL. RXN-16660, no gene assigned. BIOCYC: RXN-16660
- a nascent peptidoglycan with L,D cross links (meso-diaminopimelate containing) => a mature peptidoglycan with L,D cross-links (meso-diaminopimelate containing) + di-trans,octa-cis-undecaprenyl diphosphate + H+ in the CCO-CYTOSOL. RXN-16690, no gene assigned. BIOCYC: RXN-16690
- a nascent peptidoglycan with (L-alanyl-gamma-D-glutamyl-meso-2,6-diaminopimeloyl-D-alanine) tetrapeptide + H2O => a nascent peptidoglycan with (L-alanyl-gamma-D-glutamyl-meso-2,6-diaminopimelate) tripeptide + D-alanine in the CCO-CYTOSOL. RXN-16664 (EC 3.4.17.13), encoded by (BP1166) or (BP1701). BIOCYC: RXN-16664
- a nascent peptidoglycan with (L-alanyl-gamma-D-glutamyl-meso-2,6-diaminopimelate) tripeptide => a mature peptidoglycan with (L-alanyl-gamma-D-glutamyl-meso-2,6-diaminopimelate) tripeptide + di-trans,octa-cis-undecaprenyl diphosphate + H+ in the CCO-CYTOSOL. RXN-16688, no gene assigned. BIOCYC: RXN-16688
- a peptidoglycan with (L-alanyl-gamma-D-glutamyl-meso-2,6-diaminopimeloyl-D-alanine) tetrapeptide + a nascent peptidoglycan with (L-alanyl-gamma-D-glutamyl-meso-2,6-diaminopimeloyl-D-alanyl-D-alanine) pentapeptide => a nascent peptidoglycan with D,D cross-links (meso-diaminopimelate containing) + D-alanine in the CCO-CYTOSOL. peptidoglycan transpeptidase (Gram-negative bacteria) (EC 3.4.16.4), encoded by BP0102. BIOCYC: RXN-16659
- a nascent peptidoglycan with D,D cross-links (meso-diaminopimelate containing) => a mature peptidoglycan with D,D cross-links (meso-diaminopimelate containing) + di-trans,octa-cis-undecaprenyl diphosphate + H+ in the CCO-CYTOSOL. RXN-16689, no gene assigned. BIOCYC: RXN-16689

Genes: BP0102, BP1166, BP1701

Subsystem: peptidoglycan maturation (meso-diaminopimelate containing)